AGORA2 Lactobacillus reuteri ERR2221204, a genome-scale metabolic model of Lactobacillus reuteri ERR2221204: subsystems with one or two reactions
Reactions are grouped by the subsystem they have in other AGORA2 strains.

Benzoate degradation
1. 4-oxalocrotonate tautomerase (2HMCOXT), EC 5.3.2.6
   2-Hydroxymuconate <-> 4-Oxalocrotonate  (cytoplasm)
   Genes: ERR2221204.contigs.RAST.CDS.234
2. 4-carboxymuconolactone decarboxylase (CMLDC), EC 4.1.1.44
   2-Carboxy-2,5-dihydro-5-oxofuran-2-acetate + H+ -> 5-Oxo-4,5-dihydrofuran-2-acetate + CO2  (cytoplasm)
   Genes: ERR2221204.contigs.RAST.CDS.1927 or ERR2221204.contigs.RAST.CDS.1926

Others
1. 5-methyltetrahydropteroyltri-l-glutamate synthesis (5MTHGLUS)
   H+ + NADH + L-serine + Tetrahydropteroyltri L glutamate <-> 5 Methyltetrahydropteroyltri L glutamate + Glycine + H2O + NAD+  (cytoplasm)
2. Peptide-methionine thioredoxin-disulfide S-oxidoreductase (TRDOXOX)
   H2O + Peptide-L-methionine + Oxidized thioredoxin <-> Peptide-L-methionine (R)-S-oxide + Reduced thioredoxin  (cytoplasm)
   Genes: ERR2221204.contigs.RAST.CDS.1170

Tryptophan metabolism
1. Acetyl Coenzyme A C-Acetyltransferase (ACACT1r), EC 2.3.1.9
   2 Acetyl-CoA <-> Acetoacetyl-CoA + CoA  (cytoplasm)
   Genes: ERR2221204.contigs.RAST.CDS.1983 or ERR2221204.contigs.RAST.CDS.1983

Biotin metabolism
1. biotin-carboxyl-carrier-protein:carbon-dioxide ligase (ADP-forming) (BTNCLi)
   Holocarboxylase (biotin covalent bound to Lys residue of apoC) + ATP + Bicarbonate -> ADP + Carboxybiotin-carboxyl-carrier protein + H+ + phosphate  (cytoplasm)
   Genes: unknown gene and ERR2221204.contigs.RAST.CDS.405 and ERR2221204.contigs.RAST.CDS.407 and ERR2221204.contigs.RAST.CDS.1676

Steroid metabolism
1. cholesterol ester acylhydrolase (CHEAH)
   H2O + cholesterol ester <-> R total 2 position + cholesterol + H+  (cytoplasm)

N-glycan degradation
1. Dolichyl-beta-D-mannosyl-phosphate dolichylphosphohydrolase (DCLMPDOH)
   Dolichyl phosphate D-mannose, human liver homolog + 10 H2O <-> dolichyl phosphate(2-) + 10 H+ + 10 D-Mannose  (cytoplasm)

Nucleotide sugar metabolism
1. Glucose-1-Phosphate Thymidylyltransferase (G1PTT), EC 2.7.7.24
   dTTP + D-Glucose 1-phosphate + H+ -> dTDP-glucose(2-) + Diphosphate  (cytoplasm)
   Genes: ERR2221204.contigs.RAST.CDS.152
2. DTDPglucose 4, 6-Dehydratase (TDPGDH), EC 4.2.1.46
   dTDP-glucose(2-) -> dTDP-4-dehydro-6-deoxy-alpha-D-glucose(2-) + H2O  (cytoplasm)
   Genes: ERR2221204.contigs.RAST.CDS.150 or ERR2221204.contigs.RAST.CDS.218

tRNA Charging
1. glutamyl-tRNA reductase (GLUTRR), EC 1.2.1.70
   L-Glutamyl-tRNA(Glu) + H+ + NADPH -> L-Glutamate 1-semialdehyde + NADP+ + tRNA (Glu)  (cytoplasm)
2. Glutamyl-tRNA synthetase (GLUTRS), EC 6.1.1.17
   ATP + L-glutamate + tRNA (Glu) -> AMP + L-Glutamyl-tRNA(Glu) + Diphosphate  (cytoplasm)
   Genes: ERR2221204.contigs.RAST.CDS.188

Tetrahydrobiopterin metabolism
1. GTP Cyclohydrolase I (GTPCI), EC 3.5.4.16
   GTP + H2O -> 7,8-dihydroneopterin 3-triphosphate(4-) + Formate + H+  (cytoplasm)
   Genes: ERR2221204.contigs.RAST.CDS.144

Miscellaneous
1. Carboxylic Acid Dissociation (H2CO3D), EC 4.2.1.1
   CO2 + H2O <-> H+ + Bicarbonate  (cytoplasm)

N-glycan metabolism
1. GDPmannose:Dolichyl-Phosphate O-Beta-D-Mannosyltransferase (HMR_7271), EC 2.4.1.83
   dolichyl phosphate(2-) + GDP-alpha-D-mannose(2-) -> Dolichyl phosphate D-mannose, human liver homolog + GDP  (cytoplasm)

Biosynthesis of siderophore group nonribosomal peptides
1. isochorismatase (ICHORT), EC 3.3.2.1
   H2O + Isochorismate -> 2,3-Dihydro-2,3-dihydroxybenzoate + Pyruvate  (cytoplasm)
   Genes: ERR2221204.contigs.RAST.CDS.929

Histidine metabolism
1. iad[c] amidohydrolase (INHINDH), EC 3.5.1.4
   H2O + Indole-3-acetamide -> indole-3-acetate + Ammonium  (cytoplasm)
   Genes: ERR2221204.contigs.RAST.CDS.933

Glyoxylate and dicarboxylate metabolism
1. lacaldehyde reductase (S-propane-1,2-diol forming) (LCARS), EC 1.1.1.77
   H+ + (S)-lactaldehyde + NADH <-> (S)-propane-1,2-diol + NAD+  (cytoplasm)

CoA catabolism
1. (R)-Pantetheine Amidohydrolase (PNTEH), EC 3.5.1.92
   H2O + pantetheine -> cysteaminium + (R)-Pantothenate  (cytoplasm)

Oxidative phosphorylation
1. Inorganic Diphosphatase (PPA), EC 3.6.1.1
   H2O + Diphosphate -> H+ + 2 phosphate  (cytoplasm)
   Genes: ERR2221204.contigs.RAST.CDS.1726

Lipoate metabolism
1. RE1944 (RE1944C), EC 2.3.1.65
   ATP + Lipoate <-> lipoyl-AMP(1-) + Diphosphate  (cytoplasm)
   Genes: ERR2221204.contigs.RAST.CDS.1211 or ERR2221204.contigs.RAST.CDS.33

Transport
1. Uptake of Rtotal2 (RTOTAL2FATPc)
   R total 2 position [extracellular] + ATP [cytoplasm] + CoA [cytoplasm] -> R total 2 coenzyme A [cytoplasm] + AMP [cytoplasm] + Diphosphate [cytoplasm]
2. Rtotal2 Transport (RTOTAL2t)
   R total 2 position [extracellular] <-> R total 2 position [cytoplasm]

Sulfur metabolism
1. Taurine dioxygenase (TAUDO), EC 1.14.11.17
   2-Oxoglutarate + O2 + Taurine -> Aminoacetaldehyde + CO2 + H+ + Sulfite + Succinate  (cytoplasm)
2. Thioredoxin reductase (EC 1.8.1.9) (TRDRr)
   H+ + NADPH + Oxidized thioredoxin <-> NADP+ + Reduced thioredoxin  (cytoplasm)
   Genes: ERR2221204.contigs.RAST.CDS.1531 or ERR2221204.contigs.RAST.CDS.1244

ROS detoxification
1. hydrogen peroxide reductase (thioredoxin) (THIORDXi), EC 1.11.1.7
   Hydrogen peroxide + Reduced thioredoxin -> 2 H2O + Oxidized thioredoxin  (cytoplasm)
   Genes: ERR2221204.contigs.RAST.CDS.1104 or ERR2221204.contigs.RAST.CDS.1847

Tyrosine metabolism
1. L tyrosine phenol lyase deaminating pyruvate forming (TYRL), EC 4.1.99.19
   H2O + L-tyrosine -> Ammonium + Phenol + Pyruvate  (cytoplasm)
2. Tyrosine Transaminase (TYRTA), EC 2.6.1.1, 2.6.1.5, 2.6.1.57, 2.6.1.9
   2-Oxoglutarate + L-tyrosine <-> 3-(4-hydroxyphenyl)pyruvate + L-glutamate  (cytoplasm)
   Genes: ERR2221204.contigs.RAST.CDS.763 or ERR2221204.contigs.RAST.CDS.1994 or ERR2221204.contigs.RAST.CDS.916

Unassigned
1. ATP:(R)-Glycerate 3-Phosphotransferase Ec:2.7.1.31 (r0339)
   ATP + D-glycerate -> 3-Phospho-D-glycerate + ADP + H+  (cytoplasm)
   Genes: ERR2221204.contigs.RAST.CDS.1578 or ERR2221204.contigs.RAST.CDS.1579